# Cardiolipin Biosynthesis CL(10:0/14:1(11Z)/20:0/28:0) (SMP0003641, PW004439)

Organism: Saccharomyces cerevisiae
Category: Metabolite Pathway / Metabolic

## Summary
The biosynthesis of cardiolipin (CL) begins in the endoplasmic reticulum. Glycerone phosphate interacts with an NADPH resulting in the release of NADP and glycerol 3-phosphate. Glycerol 3-phosphate reacts with glycerol-3-phosphate O-acyltransferase resulting in the release of 1-acyl-sn-glycerol 3-phosphate (lysophosphatidic acid or LysoPA). The resulting compound reacts with an acyl-CoA via lysophosphatidate acyltransferase, resulting in the release of a phosphatidic acid (PA or 1,2-diacyl-sn-glycerol 3-phosphate). Phosphatidic acid is transported to the mitochondrial outer membrane. Once in, it gets transported into the mitochondrial inner membrane. The phosphatidic acid reacts with cytidine triphosphate through a phosphatidate cytidyltransferase resulting in the release of a CDP-diacylglycerol (CDP-DG). The resulting compound reacts with a glycerol 3-phosphate through a CDP-diacylglycerol-glycerol-3-phosphate 3-phosphatidyltransferase resulting in the release of cytidine monophosphate and phosphatidylglycerophosphate (PGP). PGP reacts with phosphatidylglycerophosphatase GEP4 resulting in the release of phosphatidylglycerol (PG). PG reacts with a CDP-DG through a cardiolipin synthase resulting in the release of CL and cytidine monophosphate. Cardiolipin remodelling begins with the removal of an acyl chain to form 1-monolysocardiolipin (1-MLCL) via the lipase Cld1p. This is followed by the enzyme Taz1p transferring an acyl chain from a phospholipid (e.g. phosphatidylcholine) to reform cardiolipin.

## Reactions and transport
1. Hydrogen Ion + Glycerone phosphate + NADPH => NADP + Glycerol 3-phosphate
2. (2E)-Hexadecenoyl-CoA + Glycerol 3-phosphate => Coenzyme A + 1-palmitoylglycerol 3-phosphate; enzyme: Glycerol-3-phosphate O-acyltransferase (GPT2, SCT1)
3. Palmityl-CoA + 1-palmitoylglycerol 3-phosphate => Coenzyme A + PA(10:0/14:1(11Z)); enzyme: oleoyl-CoA: lysophosphatidate acyltransferase (LOA1, ALE1, TGL4, SLC1, TGL5)
4. Transport: PA(10:0/14:1(11Z)) [Endoplasmic Reticulum] => PA(10:0/14:1(11Z)) [Mitochondrial Outer Membrane]; transporter: ERMES COMPLEX (MMM1, MDM12, MDM10, MDM34)
5. Transport: PA(10:0/14:1(11Z)) [Mitochondrial Outer Membrane] => PA(10:0/14:1(11Z)) [Inner Membrane]; transporter: Ups1/Mdm35p heterodimer (UPS1, MDM35)
6. Cytidine triphosphate + Hydrogen Ion + PA(10:0/14:1(11Z)) => CDP-DG(10:0/14:1(11Z)) + Pyrophosphate; enzyme: Phosphatidate cytidylyltransferase (CDS1, TAM41); EC 2.7.7.41
7. CDP-DG(10:0/14:1(11Z)) + Glycerol 3-phosphate => Cytidine monophosphate + PGP(16:0/16:0) + Hydrogen Ion; enzyme: CDP-diacylglycerol--glycerol-3-phosphate 3-phosphatidyltransferase (PGS1); EC 2.7.8.5
8. Water + PGP(16:0/16:0) => PG(16:0/16:0) + Phosphate; enzyme: Phosphatidylglycerophosphatase GEP4, mitochondrial (GEP4); EC 3.1.3.27
9. PG(16:0/16:0) + CDP-DG(20:0/28:0) => Cytidine monophosphate + Hydrogen Ion + CL(10:0/14:1(11Z)/20:0/28:0); enzyme: Cardiolipin synthase (CMP-forming) (CRD1); EC 2.7.8.41
10. CL(10:0/14:1(11Z)/20:0/28:0) => CL(10:0/14:1(11Z)/20:0/28:0) (the change is not specified)
11. CL(10:0/14:1(11Z)/20:0/28:0) => 1-MLCL(0:0/16:0/16:0/16:0); enzyme: lipase Cldp1 (CENPK1137D_3078)
12. 1-MLCL(0:0/16:0/16:0/16:0) => 2-MLCL(16:0/16:0/16:0/0:0)
13. 2-MLCL(16:0/16:0/16:0/0:0) => 2-MLCL(16:0/16:0/16:0/0:0) (the change is not specified)
14. 2-MLCL(16:0/16:0/16:0/0:0) => CL(10:0/14:1(11Z)/20:0/28:0); enzyme: transacylase Taz1p (CENPK1137D_1833)

## Proteins
Glycerol-3-phosphate O-acyltransferase 2 (GPT2, P36148); Glycerol-3-phosphate O-acyltransferase 1 (SCT1, P32784); acyl-CoA:lyso-phospholipid acyltransferase (ALE1, Q08548); Probable 1-acyl-sn-glycerol-3-phosphate acyltransferase (SLC1, P33333); Lipase 4 (TGL4, P36165); Lysophosphatidic acid:oleoyl-CoA acyltransferase 1 (LOA1, Q06508); Lipase 5 (TGL5, Q12043); CDP-diacylglycerol--glycerol-3-phosphate 3-phosphatidyltransferase (PGS1, P25578); Phosphatidate cytidylyltransferase, mitochondrial (TAM41, P53230); Phosphatidylglycerophosphatase GEP4, mitochondrial (GEP4, P38812); Protein UPS1, mitochondrial (UPS1, Q05776); Mitochondrial distribution and morphology protein 34 (MDM34, P53083); Phosphatidate cytidylyltransferase (CDS1, P38221); Mitochondrial distribution and morphology protein 35 (MDM35, O60200); Maintenance of mitochondrial morphology protein 1 (MMM1, P41800); Mitochondrial distribution and morphology protein 10 (MDM10, P18409); Mitochondrial distribution and morphology protein 12 (MDM12, Q92328); Cardiolipin synthase (CMP-forming) (CRD1, Q07560); lipase Cldp1 (CENPK1137D_3078, N1P9W4); transacylase Taz1p (CENPK1137D_1833, N1NWI7)

## Metabolites
(2E)-Hexadecenoyl-CoA; 1-MLCL(0:0/16:0/16:0/16:0); 1-palmitoylglycerol 3-phosphate; 2-MLCL(16:0/16:0/16:0/0:0); CDP-DG(10:0/14:1(11Z)); CDP-DG(20:0/28:0); CL(10:0/14:1(11Z)/20:0/28:0); Coenzyme A; Cytidine monophosphate; Cytidine triphosphate; Glycerol 3-phosphate; Glycerone phosphate; Hydrogen Ion; NADP; NADPH; PA(10:0/14:1(11Z)); PG(16:0/16:0); PGP(16:0/16:0); Palmityl-CoA; Phosphate; Pyrophosphate; Water

## References
PMID 8196651, PMID 7961476, PMID 15210723, PMID 7476212, PMID 8789261, PMID 9169874, PMID 11544256, PMID 8196765, PMID 24374639, PMID 7608137, PMID 1332308, PMID 8972579, PMID 8203164